Pathway: Glucagon signaling pathway - Canis lupus dingo (dingo)
KEGG pathway clud04922
Organism: Canis lupus dingo (dingo) (Eukaryotes > Animals > Mammals > Carnivora)
Genes are placed on KEGG's reference pathway by orthology. The organism may not use every step.
Class: Organismal Systems > Endocrine system

Glucagon is conventionally regarded as a counterregulatory hormone for insulin and plays a critical anti-hypoglycemic role by maintaining glucose homeostasis in both animals and humans. To increase blood glucose, glucagon promotes hepatic glucose output by increasing glycogenolysis and gluconeogenesis and by decreasing glycogenesis and glycolysis in a concerted fashion via multiple mechanisms. Glucagon also stimulates hepatic mitochondrial beta-oxidation to supply energy for glucose production. Glucagon performs its main effect via activation of adenylate cyclase. The adenylate-cyclase-derived cAMP activates protein kinase A (PKA), which then phosphorylates downstream targets, such as cAMP response element binding protein (CREB) and the bifunctional enzyme 6-phosphofructo-2-kinase/ fructose-2,6-bisphosphatase (one of the isoforms being PFK/FBPase 1, encoded by PFKFB1).

Interactions and regulation (reference wiring, genes placed by orthology)
Key: -> activation, -| inhibition, => induced expression, =| repressed expression, --- binding, -+- dissociation, ..> indirect effect, -/- lost interaction, ... state change.
AKT1/AKT3/AKT2 -> PDE3B
PDE3B -| 3',5'-Cyclic AMP
3',5'-Cyclic AMP -> PRKACA/PRKACB
PRKACA/PRKACB -> CREB1 group (CREB1, ATF2, ATF4, CREB3L4, CREB3L2, CREB3, CREB3L1, CREB3L3, CREB5); ITPR1/ITPR2/ITPR3; PFKFB1; the complex of PHKB group (PHKB, PHKA1, PHKA2, PHKG1, PHKG2) + CALM3 group (CALM3, CALM1, CALML5, CALML6, CALM2, CALML4, 112655674 [CALM], 112658063 [CALM], 112659017 [CALM]) (phosphorylation)
PRKACA/PRKACB -| SIK2; GYS1/GYS2; PKM (phosphorylation)
PRKACA/PRKACB -> PPP4R3A group (PPP4R3A, PPP4R3B, PPP4C, 112654500 [SMEK]); PRKAA2 group (PRKAA2, PRKAA1, PRKAB2, PRKAB1, PRKAG3, PRKAG1, PRKAG2) (indirect effect)
CREB1 group ... CREB1 group
PPP4R3A group -| CRTC2 (dephosphorylation)
CRTC2 ... CRTC2
SIK2 -| CRTC2 (phosphorylation)
PRKAA2 group -| ACACA/ACACB (phosphorylation)
the complex of PHKB group + CALM3 group -> PYGL/PYGB/PYGM (phosphorylation)
the complex of CREB1 group + CRTC2 + EP300/CREBBP => PPARGC1A; SIK1; G6PC1/G6PC3/G6PC2; PCK2/PCK1; CPT1A/CPT1B/CPT1C
PPARGC1A ... PPARGC1A
SIK1 -| CRTC2 (phosphorylation)
GCG -> GCGR
GCGR -> GNAS/112674186 [GNAS]; 112644686 [GNAQ]
112644686 [GNAQ] -> PLCB3 group (PLCB3, PLCB4, PLCB1, PLCB2)
PLCB3 group -> D-myo-Inositol 1,4,5-trisphosphate
D-myo-Inositol 1,4,5-trisphosphate -> ITPR1/ITPR2/ITPR3
GNAS/112674186 [GNAS] -> ADCY2
ADCY2 -> 3',5'-Cyclic AMP
Calcium cation -> CAMK2D group (CAMK2D, CAMK2B, CAMK2A, CAMK2G); PPP3CA group (PPP3CA, PPP3CC, PPP3CB, PPP3R2, PPP3R1)
PPP3CA group -> CRTC2 (dephosphorylation)
CAMK2D group -> FOXO1 (phosphorylation, indirect effect)
FOXO1 ... FOXO1
the complex of PPARGC1A + PPARA => G6PC1/G6PC3/G6PC2; PCK2/PCK1; CPT1A/CPT1B/CPT1C
the complex of PPARGC1A + FOXO1 => G6PC1/G6PC3/G6PC2; PCK2/PCK1; CPT1A/CPT1B/CPT1C
Malonyl-CoA -| CPT1A/CPT1B/CPT1C
PRMT1 -> FOXO1
beta-D-Fructose 2,6-bisphosphate -> PFKM group (PFKM, PFKL, PFKP, 112646097 [pfkA])
beta-D-Fructose 2,6-bisphosphate -| FBP1/FBP2

Genes
AKT1 (112658031): RAC-alpha serine/threonine-protein kinase [K04456; EC 2.7.11.1]
AKT3 (112648737): RAC-gamma serine/threonine-protein kinase isoform X1 [K04456; EC 2.7.11.1]
AKT2 (112645463): RAC-beta serine/threonine-protein kinase isoform X1 [K04456; EC 2.7.11.1]
PDE3B (112667669): cGMP-inhibited 3',5'-cyclic phosphodiesterase B [K13296; EC 3.1.4.17]
GCG (112674677): pro-glucagon isoform X1 [K05259]
GCGR (112672942): glucagon receptor isoform X2 [K04583]
GNAS (112674185): guanine nucleotide-binding protein G(s) subunit alpha isoforms XLas isoform X1 [K04632]
112674186: neuroendocrine secretory protein 55 [K04632]
ADCY2 (112662652): adenylate cyclase type 2 [K08042; EC 4.6.1.1]
PRKACA (112666620): cAMP-dependent protein kinase catalytic subunit alpha isoform X1 [K04345; EC 2.7.11.11]
PRKACB (112640987): cAMP-dependent protein kinase catalytic subunit beta isoform X1 [K04345; EC 2.7.11.11]
CREB1 (112656471): cyclic AMP-responsive element-binding protein 1 isoform X1 [K05870]
ATF2 (112668134): cyclic AMP-dependent transcription factor ATF-2 isoform X1 [K04450]
ATF4 (112667576): cyclic AMP-dependent transcription factor ATF-4 [K04374]
CREB3L4 (112647736): cyclic AMP-responsive element-binding protein 3-like protein 4 [K09048]
CREB3L2 (112670436): cyclic AMP-responsive element-binding protein 3-like protein 2 [K09048]
CREB3 (112650165): cyclic AMP-responsive element-binding protein 3 isoform X1 [K09048]
CREB3L1 (112663293): cyclic AMP-responsive element-binding protein 3-like protein 1 isoform X1 [K09048]
CREB3L3 (112666968): cyclic AMP-responsive element-binding protein 3-like protein 3 [K09048]
CREB5 (112670641): cyclic AMP-responsive element-binding protein 5 isoform X1 [K09047]
PPP4R3A (112656911): serine/threonine-protein phosphatase 4 regulatory subunit 3A isoform X1 [K17491]
PPP4R3B (112672451): serine/threonine-protein phosphatase 4 regulatory subunit 3B isoform X1 [K17491]
112654500: serine/threonine-protein phosphatase 4 regulatory subunit 3B-like [K17491]
PPP4C (112640052): serine/threonine-protein phosphatase 4 catalytic subunit isoform X1 [K15423; EC 3.1.3.16]
CRTC2 (112647744): CREB-regulated transcription coactivator 2 isoform X1 [K16333]
SIK2 (112671355): serine/threonine-protein kinase SIK2 [K16311; EC 2.7.11.1]
EP300 (112667202): histone acetyltransferase p300 isoform X1 [K04498; EC 2.3.1.48]
CREBBP (112640446): CREB-binding protein isoform X2 [K04498; EC 2.3.1.48]
PPARGC1A (112654092): peroxisome proliferator-activated receptor gamma coactivator 1-alpha isoform X1 [K07202]
SIK1 (112669189): serine/threonine-protein kinase SIK1 [K19008; EC 2.7.11.1]
112644686: guanine nucleotide-binding protein G(q) subunit alpha isoform X2 [K04634]
PLCB3 (112659377): 1-phosphatidylinositol 4,5-bisphosphate phosphodiesterase beta-3 isoform X1 [K05858; EC 3.1.4.11]
PLCB4 (112673608): 1-phosphatidylinositol 4,5-bisphosphate phosphodiesterase beta-4 isoform X2 [K05858; EC 3.1.4.11]
PLCB1 (112673609): 1-phosphatidylinositol 4,5-bisphosphate phosphodiesterase beta-1 isoform X1 [K05858; EC 3.1.4.11]
PLCB2 (112676127): 1-phosphatidylinositol 4,5-bisphosphate phosphodiesterase beta-2 isoform X5 [K05858; EC 3.1.4.11]
ITPR1 (112662581): inositol 1,4,5-trisphosphate receptor type 1 isoform X1 [K04958]
ITPR2 (112665544): inositol 1,4,5-trisphosphate receptor type 2 isoform X1 [K04959]
ITPR3 (112641421): inositol 1,4,5-trisphosphate receptor type 3 isoform X3 [K04960]
PPP3CA (112644642): protein phosphatase 3 catalytic subunit alpha isoform X1 [K04348; EC 3.1.3.16]
PPP3CC (112669758): serine/threonine-protein phosphatase 2B catalytic subunit gamma isoform isoform X2 [K04348; EC 3.1.3.16]
PPP3CB (112651490): serine/threonine-protein phosphatase 2B catalytic subunit beta isoform isoform X1 [K04348; EC 3.1.3.16]
PPP3R2 (112650031): calcineurin subunit B type 2 [K06268]
PPP3R1 (112673922): calcineurin subunit B type 1 isoform X1 [K06268]
CAMK2D (112671686): calcium/calmodulin-dependent protein kinase type II subunit delta isoform X1 [K04515; EC 2.7.11.17]
CAMK2B (112650738): calcium/calmodulin-dependent protein kinase type II subunit beta isoform X2 [K04515; EC 2.7.11.17]
CAMK2A (112651229): calcium/calmodulin-dependent protein kinase type II subunit alpha isoform X1 [K04515; EC 2.7.11.17]
CAMK2G (112651948): calcium/calmodulin-dependent protein kinase type II subunit gamma isoform X1 [K04515; EC 2.7.11.17]
FOXO1 (112669362): forkhead box protein O1 [K07201]
SIRT1 (112651335): NAD-dependent protein deacetylase sirtuin-1 isoform X1 [K11411; EC 2.3.1.286]
PPARA (112665976): peroxisome proliferator-activated receptor alpha isoform X1 [K07294]
PRMT1 (112645136): protein arginine N-methyltransferase 1 isoform X1 [K11434; EC 2.1.1.319]
G6PC1 (112655217): glucose-6-phosphatase catalytic subunit 1 [K01084; EC 3.1.3.9]
G6PC3 (112655440): glucose-6-phosphatase 3 isoform X1 [K01084; EC 3.1.3.9]
G6PC2 (112668280): glucose-6-phosphatase 2 [K01084; EC 3.1.3.9]
PCK2 (112657245): phosphoenolpyruvate carboxykinase [GTP], mitochondrial [K01596; EC 4.1.1.32]
PCK1 (112674170): phosphoenolpyruvate carboxykinase, cytosolic [GTP] [K01596; EC 4.1.1.32]
CPT1A (112659228): carnitine O-palmitoyltransferase 1, liver isoform [K08765; EC 2.3.1.21]
CPT1B (112665387): carnitine O-palmitoyltransferase 1, muscle isoform isoform X3 [K19523; EC 2.3.1.21]
CPT1C (112645134): carnitine O-palmitoyltransferase 1, brain isoform isoform X1 [K19524; EC 2.3.1.21]
GYS1 (112645175): glycogen [starch] synthase, muscle [K00693; EC 2.4.1.11]
GYS2 (112665506): glycogen [starch] synthase, liver isoform X1 [K00693; EC 2.4.1.11]
PHKB (112660557): phosphorylase b kinase regulatory subunit beta isoform X1 [K07190]
PHKA1 (112671847): phosphorylase b kinase regulatory subunit alpha, skeletal muscle isoform isoform X1 [K07190]
PHKA2 (112653713): phosphorylase b kinase regulatory subunit alpha, liver isoform isoform X1 [K07190]
PHKG1 (112646074): phosphorylase b kinase gamma catalytic chain, skeletal muscle/heart isoform [K00871; EC 2.7.11.19]
PHKG2 (112640112): phosphorylase b kinase gamma catalytic chain, liver/testis isoform [K00871; EC 2.7.11.19]
112655674: calmodulin-1-like [K02183]
CALM3 (112645263): calmodulin-3 isoform X1 [K02183]
CALM1 (112656898): calmodulin-1 [K02183]
112658063: calmodulin-1-like [K02183]
CALML5 (112659069): calmodulin-like protein 5 [K02183]
CALML6 (112646988): calmodulin-like protein 6 isoform X1 [K02183]
CALM2 (112671784): calmodulin-2 isoform X3 [K02183]
CALML4 (112675698): calmodulin-like protein 4 isoform X1 [K02183]
112659017: calmodulin-like protein 3 [K02183]
PYGL (112656863): glycogen phosphorylase, liver form [K00688; EC 2.4.1.1]
PYGB (112668849): glycogen phosphorylase, brain form isoform X1 [K00688; EC 2.4.1.1]
PYGM (112659381): glycogen phosphorylase, muscle form [K00688; EC 2.4.1.1]
PFKFB1 (112673055): 6-phosphofructo-2-kinase/fructose-2, 6-bisphosphatase 1 isoform X2 [K19028; EC 2.7.1.105, 3.1.3.46]
PRKAA2 (112647094): 5'-AMP-activated protein kinase catalytic subunit alpha-2 isoform X1 [K07198; EC 2.7.11.31]
PRKAA1 (112652680): 5'-AMP-activated protein kinase catalytic subunit alpha-1 isoform X1 [K07198; EC 2.7.11.31]
PRKAB2 (112664082): 5'-AMP-activated protein kinase subunit beta-2 isoform X2 [K07199]
PRKAB1 (112676653): 5'-AMP-activated protein kinase subunit beta-1 [K07199]
PRKAG3 (112656757): 5'-AMP-activated protein kinase subunit gamma-3 isoform X3 [K07200]
PRKAG1 (112678282): 5'-AMP-activated protein kinase subunit gamma-1 isoform X3 [K07200]
PRKAG2 (112663432): 5'-AMP-activated protein kinase subunit gamma-2 isoform X1 [K07200]
ACACA (112655082): acetyl-CoA carboxylase 1 isoform X1 [K11262; EC 6.4.1.2, 6.3.4.14, 2.1.3.15]
ACACB (112676715): acetyl-CoA carboxylase 2 isoform X1 [K01946; EC 6.4.1.2, 6.3.4.14, 2.1.3.15]
SLC2A1 (112642247): LOW QUALITY PROTEIN: solute carrier family 2, facilitated glucose transporter member 1 [K07299]
SLC2A2 (112645960): solute carrier family 2, facilitated glucose transporter member 2 isoform X1 [K07593]
GCK (112650698): hexokinase-4 isoform X1 [K12407; EC 2.7.1.2]
FBP1 (112644609): fructose-1,6-bisphosphatase 1 [K03841; EC 3.1.3.11]
FBP2 (112644610): fructose-1,6-bisphosphatase isozyme 2 [K03841; EC 3.1.3.11]
PFKM (112678251): ATP-dependent 6-phosphofructokinase, muscle type isoform X1 [K00850; EC 2.7.1.11]
PFKL (112669209): ATP-dependent 6-phosphofructokinase, liver type isoform X1 [K00850; EC 2.7.1.11]
PFKP (112659098): ATP-dependent 6-phosphofructokinase, platelet type isoform X1 [K00850; EC 2.7.1.11]
112646097: LOW QUALITY PROTEIN: ATP-dependent 6-phosphofructokinase, muscle type-like [K00850; EC 2.7.1.11]
PGAM1 (112672135): phosphoglycerate mutase 1 [K01834; EC 5.4.2.11]
PGAM2 (112650593): phosphoglycerate mutase 2 isoform X1 [K01834; EC 5.4.2.11]
PKM (112675646): pyruvate kinase PKM isoform X2 [K00873; EC 2.7.1.40]
PDHA2 (112644274): LOW QUALITY PROTEIN: pyruvate dehydrogenase E1 component subunit alpha, testis-specific form, mitochondrial [K00161; EC 1.2.4.1]
PDHA1 (112653806): pyruvate dehydrogenase E1 component subunit alpha, somatic form, mitochondrial isoform X1 [K00161; EC 1.2.4.1]
PDHB (112665977): pyruvate dehydrogenase E1 component subunit beta, mitochondrial isoform X1 [K00162; EC 1.2.4.1]
LDHAL6B (112644351): L-lactate dehydrogenase A-like 6B [K00016; EC 1.1.1.27]
112657190: L-lactate dehydrogenase A chain-like isoform X1 [K00016; EC 1.1.1.27]
LDHA (112667722): L-lactate dehydrogenase A chain isoform X2 [K00016; EC 1.1.1.27]
112667723: L-lactate dehydrogenase C chain isoform X1 [K00016; EC 1.1.1.27]
112678459: L-lactate dehydrogenase B chain-like [K00016; EC 1.1.1.27]
112649398: L-lactate dehydrogenase B chain-like [K00016; EC 1.1.1.27]
112662359: L-lactate dehydrogenase B chain-like [K00016; EC 1.1.1.27]
112651742: L-lactate dehydrogenase B chain-like [K00016; EC 1.1.1.27]
LDHB (112665507): L-lactate dehydrogenase B chain isoform X1 [K00016; EC 1.1.1.27]
112678754: LOW QUALITY PROTEIN: L-lactate dehydrogenase A chain-like [K00016; EC 1.1.1.27]
112673323: LOW QUALITY PROTEIN: L-lactate dehydrogenase A chain-like [K00016; EC 1.1.1.27]
112644163: L-lactate dehydrogenase B chain-like [K00016; EC 1.1.1.27]
112678374: L-lactate dehydrogenase A chain-like [K00016; EC 1.1.1.27]

Compounds on the reference map, across all species
Pyruvate; Acetyl-CoA; 2-Oxoglutarate; D-Glucose; Oxaloacetate; Acyl-CoA; Succinate; Phosphoenolpyruvate; Calcium cation; Malonyl-CoA; D-Fructose 6-phosphate; D-Glucose 1-phosphate; Fumarate; (S)-Malate; Citrate; Glycogen; (S)-Lactate; 3-Phospho-D-glycerate; Isocitrate; D-Fructose 1,6-bisphosphate; 3',5'-Cyclic AMP; 2-Phospho-D-glycerate; beta-D-Fructose 2,6-bisphosphate; alpha-D-Glucose 6-phosphate; beta-D-Glucose 6-phosphate; D-myo-Inositol 1,4,5-trisphosphate

Related pathways
Glycolysis / Gluconeogenesis; Citrate cycle (TCA cycle); Fatty acid biosynthesis; Oxidative phosphorylation; Calcium signaling pathway; cAMP signaling pathway; FoxO signaling pathway; Insulin signaling pathway
